One subsystem of 585528.15 (emmamglass/Gardnerella_Pangenome), a genome-scale metabolic model of Gardnerella vaginalis ATCC 14018 = JCM 11026: 5 reactions and 6 genes.
The model file names no subsystems; reactions are grouped by the subsystem or pathway that their identifiers have in BiGG, VMH, KEGG or MetaCyc, so a group may be only a fragment of its pathway.
The model names genes by KEGG entries, such as gvg:HMPREF0421_20574. These are probably homologs, not this organism's own genes.

1. ATP:propanoate phosphotransferase, EC 2.7.2.1, 2.7.2.15
   Propionate + ATP <-> Propionyl phosphate + ADP  (cytosol)
   Genes: gvg:HMPREF0421_20574

2. PTAALT-RXN, EC 2.3.1.-, 2.3.1.222, 2.3.1.8
   Phosphate + Propionyl-CoA <-> CoA + Propionyl phosphate  (cytosol)
   Genes: gvg:HMPREF0421_20575

3. 2-Hydroxybutyrate:NAD+ oxidoreductase, EC 1.1.1.27
   2-Hydroxybutyrate + NAD <-> NADH + H+ + 2-Oxobutyrate  (cytosol)
   Genes: gvg:HMPREF0421_20527 or gvg:HMPREF0421_20719

4. 2-Oxobutanoate formate lyase, EC 2.3.1.-, 2.3.1.54
   2-Oxobutyrate + CoA <-> Formate + Propionyl-CoA  (cytosol)
   Genes: gvg:HMPREF0421_20633

5. Propane-1,2-diol:NAD+ oxidoreductase, EC 1.1.1.77
   1,2-Propanediol + NAD <-> NADH + H+ + L-Lactaldehyde  (cytosol)
   Genes: gvh:HMPREF9231_0868

Subsystem: Propanoate metabolism